Pathway: Selenocompound metabolism - Bacillus sp. KH172YL63
KEGG pathway back00450
Organism: Bacillus sp. KH172YL63 (Prokaryotes > Bacteria > Bacilli > Bacillus)
Genes are placed on KEGG's reference pathway by orthology. The organism may not use every step.
Only part of this genome's gene assignments is listed here.
Class: Metabolism > Metabolism of other amino acids

## Reactions
  L-Selenocystathionine => Selenohomocysteine. L-Selenocystathionine + H2O <=> Selenohomocysteine + Ammonia + Pyruvate (R04941, EC 4.4.1.13). Catalysed by cysteine-S-conjugate beta-lyase: metC_1 (KH172YL63_16920).
